# Histidine metabolism - Mesorhizobium sp. AR10
KEGG pathway mesu00340
Organism: Mesorhizobium sp. AR10 (Prokaryotes > Bacteria > Alphaproteobacteria > Mesorhizobium)
The steps and any description are KEGG's general ones. This genome's genes are matched to them by orthology.
Only part of this genome's gene assignments is listed here.
Class: Metabolism > Amino acid metabolism

[Histidine biosynthesis, PRPP => histidine (module M00026, complete in this genome)]
Step 1: 5-Phospho-alpha-D-ribose 1-diphosphate <=> 1-(5-Phospho-D-ribosyl)-ATP. 1-(5-Phospho-D-ribosyl)-ATP + Diphosphate <=> ATP + 5-Phospho-alpha-D-ribose 1-diphosphate (R01071, EC 2.4.2.17). Catalysed by ATP phosphoribosyltransferase: hisG (LHFGNBLO_005773); ATP phosphoribosyltransferase regulatory subunit: LHFGNBLO_005774.
Step 2: 1-(5-Phospho-D-ribosyl)-ATP => Phosphoribosyl-AMP. 1-(5-Phospho-D-ribosyl)-ATP + H2O <=> Phosphoribosyl-AMP + Diphosphate (R04035, EC 3.6.1.31). Catalysed by phosphoribosyl-ATP pyrophosphohydrolase: LHFGNBLO_000797.
Step 3: Phosphoribosyl-AMP => 5-(5-Phospho-D-ribosylaminoformimino)-1-(5-phosphoribosyl)-imidazole-4-carboxamide. Phosphoribosyl-AMP + H2O <=> 5-(5-Phospho-D-ribosylaminoformimino)-1-(5-phosphoribosyl)-imidazole-4-carboxamide (R04037, EC 3.5.4.19). Catalysed by phosphoribosyl-AMP cyclohydrolase: hisI (LHFGNBLO_003618).
Step 4: 5-(5-Phospho-D-ribosylaminoformimino)-1-(5-phosphoribosyl)-imidazole-4-carboxamide <=> N-(5'-Phospho-D-1'-ribulosylformimino)-5-amino-1-(5''-phospho-D-ribosyl)-4-imidazolecarboxamide (R04640, EC 5.3.1.16). Catalysed by phosphoribosylformimino-5-aminoimidazole carboxamide ribotide isomerase: hisA (LHFGNBLO_000794).
Step 5: N-(5'-Phospho-D-1'-ribulosylformimino)-5-amino-1-(5''-phospho-D-ribosyl)-4-imidazolecarboxamide => D-erythro-1-(Imidazol-4-yl)glycerol 3-phosphate. N-(5'-Phospho-D-1'-ribulosylformimino)-5-amino-1-(5''-phospho-D-ribosyl)-4-imidazolecarboxamide + L-Glutamine <=> D-erythro-1-(Imidazol-4-yl)glycerol 3-phosphate + 1-(5'-Phosphoribosyl)-5-amino-4-imidazolecarboxamide + L-Glutamate (R04558, EC 4.3.2.10). Catalysed by imidazole glycerol-phosphate synthase subunit HisF: hisF (LHFGNBLO_000796); imidazole glycerol-phosphate synthase subunit HisH: hisH (LHFGNBLO_000792).
Step 6: D-erythro-1-(Imidazol-4-yl)glycerol 3-phosphate => 3-(Imidazol-4-yl)-2-oxopropyl phosphate. D-erythro-1-(Imidazol-4-yl)glycerol 3-phosphate <=> 3-(Imidazol-4-yl)-2-oxopropyl phosphate + H2O (R03457, EC 4.2.1.19). Catalysed by imidazoleglycerol-phosphate dehydratase: hisB (LHFGNBLO_000790).
Step 7: 3-(Imidazol-4-yl)-2-oxopropyl phosphate <=> L-Histidinol phosphate. Reaction R03243.
Step 8: L-Histidinol phosphate => L-Histidinol. L-Histidinol phosphate + H2O <=> L-Histidinol + Orthophosphate (R03013, EC 3.1.3.15). Catalysed by histidinol-phosphatase: hisN (LHFGNBLO_002144), hisN (LHFGNBLO_002716).
Step 9: L-Histidinol => L-Histidinal. L-Histidinol + NAD+ <=> L-Histidinal + NADH + H+ (R03012, EC 1.1.1.23). Catalysed by histidinol dehydrogenase: hisD (LHFGNBLO_005932).
Step 10: L-Histidinal => L-Histidine. L-Histidinal + H2O + NAD+ <=> L-Histidine + NADH + H+ (R01163, EC 1.1.1.23). Catalysed by histidinol dehydrogenase: hisD.

[Histidine degradation, histidine => N-formiminoglutamate => glutamate (module M00045, complete in this genome)]
Step 1: L-Histidine => Urocanate. L-Histidine <=> Urocanate + Ammonia (R01168, EC 4.3.1.3). Catalysed by histidine ammonia-lyase: hutH (LHFGNBLO_004508).
Step 2: Urocanate => 4-Imidazolone-5-propanoate. Reaction R02914.
Step 3: 4-Imidazolone-5-propanoate => N-Formimino-L-glutamate. 4-Imidazolone-5-propanoate + H2O <=> N-Formimino-L-glutamate (R02288, EC 3.5.2.7). Catalysed by imidazolonepropionase: hutI (LHFGNBLO_004509).
Step 4: N-Formimino-L-glutamate => N-Formyl-L-glutamate. Reaction R02286.
Step 5: N-Formyl-L-glutamate => L-Glutamate. N-Formyl-L-glutamate + H2O <=> Formate + L-Glutamate (R00525, EC 3.5.1.68). Catalysed by N-formylglutamate deformylase: hutG (LHFGNBLO_004507).

[Further reactions]
  Imidazole-4-acetaldehyde => Imidazole-4-acetate. Imidazole-4-acetaldehyde + NAD+ + H2O <=> Imidazole-4-acetate + NADH + H+ (R04065, EC 1.2.1.3). Catalysed by aldehyde dehydrogenase (NAD+): LHFGNBLO_000650.
  N-Methylhistamine => Methylimidazole acetaldehyde. N-Methylhistamine + H2O + Oxygen <=> Methylimidazole acetaldehyde + Ammonia + Hydrogen peroxide (R04674, EC 1.4.3.4). Catalysed by monoamine oxidase: LHFGNBLO_001630.

[Modules complete in this genome]
  Histidine biosynthesis, PRPP => histidine (M00026)
  Histidine degradation, histidine => N-formiminoglutamate => glutamate (M00045)
